Beta oxidation of di-unsaturated fatty acids (n-6) (peroxisomal) in Homo sapiens
Subsystem of blankName (saracardoso/Metabolic_Models), a genome-scale metabolic model of Homo sapiens. It holds 19 reactions and 11 genes.

reaction | equation | compartment | EC | gene rule | PMID
MAR03301 | linoleoyl-CoA + O2 → H2O2 + trans,cis,cis-2,9,12-octadecatrienoyl-CoA | peroxisome | 1.3.3.6 | ACOX3 or ACOX1 | 8973539, 10407780, 11356167
MAR03302 | H2O + trans,cis,cis-2,9,12-octadecatrienoyl-CoA → (3S)-3-hydroxylinoleoyl-CoA | peroxisome | 4.2.1.17 | HADHA and EHHADH and ECI1 and ECI2 | 9920399, 10407780, 7923814, 9568246
MAR03304 | (3S)-3-hydroxylinoleoyl-CoA + NAD+ → 3-oxolinoleoyl-CoA + H+ + NADH | peroxisome | 1.1.1.35, 1.1.1.211 | ACAA1 and EHHADH and HSD17B4 | 7846063
MAR03305 | 3-oxolinoleoyl-CoA + CoA → acetyl-CoA + cis,cis-palmito-7,10-dienoyl-CoA | peroxisome | 2.3.1.16 | ACAA1 and MYO5B | 10407780, 9920399, 7923814, 9568246
MAR03306 | cis,cis-palmito-7,10-dienoyl-CoA + O2 → H2O2 + trans,cis,cis-2,7,10-hexadecatrienoyl-CoA | peroxisome | 1.3.3.6 | ACOX3 or ACOX1 | 8973539, 10407780, 11356167
MAR03307 | H2O + trans,cis,cis-2,7,10-hexadecatrienoyl-CoA → (3S)-3-hydroxy-cis,cis-palmito-7,10-dienoyl-CoA | peroxisome | 4.2.1.17 | HADHA and EHHADH and ECI1 and ECI2 | 9920399, 9568246, 7923814, 10407780, 7775433, 10407780
MAR03309 | (3S)-3-hydroxy-cis,cis-palmito-7,10-dienoyl-CoA + NAD+ → 3-oxo-cis,cis-7,10-hexadecadienoyl-CoA + H+ + NADH | peroxisome | 1.1.1.35, 1.1.1.211 | ACAA1 and EHHADH and HSD17B4 | 10407780, 7775433
MAR03310 | 3-oxo-cis,cis-7,10-hexadecadienoyl-CoA + CoA → acetyl-CoA + cis,cis-myristo-5,8-dienoyl-CoA | peroxisome | 2.3.1.16 | ACAA1 and MYO5B | 10407780, 9568246, 7923814, 9920399, 7775433, 10407780
MAR03311 | cis,cis-myristo-5,8-dienoyl-CoA + O2 → H2O2 + trans-2-cis,cis-5,8-tetradecatrienoyl-CoA | peroxisome | 1.3.3.6 | ACOX3 or ACOX1 | 8973539, 10407780, 11356167
MAR03312 | H2O + trans-2-cis,cis-5,8-tetradecatrienoyl-CoA → 3(S)-hydroxy-(5Z,8Z)-tetradecadienoyl-CoA | peroxisome | 4.2.1.17 | HADHA and EHHADH and ECI1 and ECI2 | 9920399, 10407780, 7923814, 9568246
MAR03314 | 3(S)-hydroxy-(5Z,8Z)-tetradecadienoyl-CoA + NAD+ → 3-oxo-cis,cis-5,8-tetradecadienoyl-CoA + H+ + NADH | peroxisome | 1.1.1.35, 1.1.1.211 | ACAA1 and EHHADH and HSD17B4 | 11451959
MAR03315 | 3-oxo-cis,cis-5,8-tetradecadienoyl-CoA + CoA → acetyl-CoA + cis,cis-3,6-dodecadienoyl-CoA | peroxisome | 2.3.1.16 | ACAA1 and MYO5B | 10407780, 9920399, 7923814, 9568246
MAR03316 | cis,cis-3,6-dodecadienoyl-CoA → trans,cis-lauro-2,6-dienoyl-CoA | peroxisome | 5.3.3.8 | HADHA and EHHADH and ECI1 and ECI2 | 10407780
MAR03317 | H2O + trans,cis-lauro-2,6-dienoyl-CoA → (3S)-3-hydroxydodec-cis-6-enoyl-CoA | peroxisome | 4.2.1.17 | HADHA and EHHADH and ECI1 and ECI2 | 9920399, 10407780, 7923814, 9568246
MAR03319 | (3S)-3-hydroxydodec-cis-6-enoyl-CoA + NAD+ → 3-oxolaur-6-cis-enoyl-CoA + H+ + NADH | peroxisome | 1.1.1.35, 1.1.1.211 | ACAA1 and EHHADH and HSD17B4 | -
MAR03320 | 3-oxolaur-6-cis-enoyl-CoA + CoA → 4-cis-decenoyl-CoA + acetyl-CoA | peroxisome | 2.3.1.16 | ACAA1 and MYO5B | 7923814, 9920399, 10407780, 9568246
MAR03321 | 4-cis-decenoyl-CoA → 2-trans-4-cis-decadienoyl-CoA + 2 H+ | peroxisome | 1.3.3.6 | ACOX3 or ACOX1 | 8973539, 10407780, 11356167 Closed in the default model.
MAR03322 | 2-trans-4-cis-decadienoyl-CoA + H+ + NADH → NAD+ + trans-3-decenoyl-CoA | peroxisome | 1.3.1.34 | DECR1 or DECR2 | 7775433, 11356164
MAR03323 | (2E)-decenoyl-CoA ⇌ trans-3-decenoyl-CoA | peroxisome | 5.3.3.8 | HADHA and EHHADH and ECI1 and ECI2 | -